# Cardiolipin Biosynthesis CL(10:0/11:0/19:0/a-21:0) (SMP0176098, PW177790)

Organism: Homo sapiens
Category: Metabolic

## Summary
Cardiolipin (CL) is an important component of the inner mitochondrial membrane where it constitutes about 20% of the total lipid composition. It is essential for the optimal function of numerous enzymes that are involved in mitochondrial energy metabolism (Wikipedia). Cardiolipin biosynthesis occurs mainly in the mitochondria, but there also exists an alternative synthesis route for CDP-diacylglycerol that takes place in the endoplasmic reticulum. This second route may supplement this pathway. All membrane-localized enzymes are coloured dark green in the image. First, dihydroxyacetone phosphate (or glycerone phosphate) from glycolysis is used by the cytosolic enzyme glycerol-3-phosphate dehydrogenase [NAD(+)] to synthesize sn-glycerol 3-phosphate. Second, the mitochondrial outer membrane enzyme glycerol-3-phosphate acyltransferase esterifies an acyl-group to the sn-1 position of sn-glycerol 3-phosphate to form 1-acyl-sn-glycerol 3-phosphate (lysophosphatidic acid or LPA). Third, the enzyme 1-acyl-sn-glycerol-3-phosphate acyltransferase converts LPA into phosphatidic acid (PA or 1,2-diacyl-sn-glycerol 3-phosphate) by esterifying an acyl-group to the sn-2 position of the glycerol backbone. PA is then transferred to the inner mitochondrial membrane to continue cardiolipin synthesis. Fourth, magnesium-dependent phosphatidate cytidylyltransferase catalyzes the conversion of PA into CDP-diacylglycerol. Fifth, CDP-diacylglycerol--glycerol-3-phosphate 3-phosphatidyltransferase synthesizes phosphatidylglycerophosphate (PGP). Sixth, phosphatidylglycerophosphatase and protein-tyrosine phosphatase dephosphorylates PGP to form phosphatidylglycerol (PG). Last, cardiolipin synthase catalyzes the synthesis of cardiolipin by transferring a phosphatidyl group from a second CDP-diacylglycerol to PG. It requires a divalent metal cation cofactor.

## References
PMID 16678169, PMID 21173190, PMID 22409430, PMID 16460752, PMID 24549054, PMID 7772607, PMID 14702039, PMID 17974005